Cardiolipin Biosynthesis CL(18:0/18:1(9Z)/18:2(9Z,12Z)/18:2(9Z,12Z)) (SMP0069637, PW070650)

Organism: Mus musculus
Category: Metabolite Pathway / Metabolic
Propagated by homology from SMP0028185

Summary
Cardiolipin (CL) is an important component of the inner mitochondrial membrane where it constitutes about 20% of the total lipid composition. It is essential for the optimal function of numerous enzymes that are involved in mitochondrial energy metabolism (Wikipedia). Cardiolipin biosynthesis occurs mainly in the mitochondria, but there also exists an alternative synthesis route for CDP-diacylglycerol that takes place in the endoplasmic reticulum. This second route may supplement this pathway. All membrane-localized enzymes are coloured dark green in the image. First, dihydroxyacetone phosphate (or glycerone phosphate) from glycolysis is used by the cytosolic enzyme glycerol-3-phosphate dehydrogenase [NAD(+)] to synthesize sn-glycerol 3-phosphate. Second, the mitochondrial outer membrane enzyme glycerol-3-phosphate acyltransferase esterifies an acyl-group to the sn-1 position of sn-glycerol 3-phosphate to form 1-acyl-sn-glycerol 3-phosphate (lysophosphatidic acid or LPA). Third, the enzyme 1-acyl-sn-glycerol-3-phosphate acyltransferase converts LPA into phosphatidic acid (PA or 1,2-diacyl-sn-glycerol 3-phosphate) by esterifying an acyl-group to the sn-2 position of the glycerol backbone. PA is then transferred to the inner mitochondrial membrane to continue cardiolipin synthesis. Fourth, magnesium-dependent phosphatidate cytidylyltransferase catalyzes the conversion of PA into CDP-diacylglycerol. Fifth, CDP-diacylglycerol--glycerol-3-phosphate 3-phosphatidyltransferase synthesizes phosphatidylglycerophosphate (PGP). Sixth, phosphatidylglycerophosphatase and protein-tyrosine phosphatase dephosphorylates PGP to form phosphatidylglycerol (PG). Last, cardiolipin synthase catalyzes the synthesis of cardiolipin by transferring a phosphatidyl group from a second CDP-diacylglycerol to PG. It requires a divalent metal cation cofactor.

Reactions and transport
1. NADH + Dihydroxyacetone phosphate + Hydrogen Ion => NAD + Glycerol 3-phosphate; enzyme: Glycerol-3-phosphate dehydrogenase [NAD(+)], cytoplasmic (Gpd1)
2. Stearoyl-CoA + Glycerol 3-phosphate => Coenzyme A + LPA(18:0/0:0); enzyme: Glycerol-3-phosphate acyltransferase 1, mitochondrial (Gpam)
3. LPA(18:0/0:0) + Oleoyl-CoA => Coenzyme A + PA(18:0/18:1(9Z)); enzyme: 1-acyl-sn-glycerol-3-phosphate acyltransferase epsilon (Agpat5)
4. Transport: PA(18:0/18:1(9Z)) [Mitochondrial Outer Membrane] => PA(18:0/18:1(9Z)) [Mitochondrial Inner Membrane]
5. Cytidine triphosphate + PA(18:0/18:1(9Z)) => CDP-DG(18:0/18:1(9Z)) + Pyrophosphate; enzyme: Phosphatidate cytidylyltransferase 2 (Cds2); EC 2.7.7.41
6. CDP-DG(18:0/18:1(9Z)) + Glycerol 3-phosphate => Cytidine monophosphate + PGP(18:0/18:1(9Z)); enzyme: CDP-diacylglycerol--glycerol-3-phosphate 3-phosphatidyltransferase, mitochondrial (Pgs1); EC 2.7.8.5
7. Water + PGP(18:0/18:1(9Z)) => PG(18:0/18:1(9Z)) + Phosphate; enzyme: Phosphatidylglycerophosphatase and protein-tyrosine phosphatase 1 (Ptpmt1)
8. PG(18:0/18:1(9Z)) + CDP-DG(18:2(9Z,12Z)/18:2(9Z,12Z)) => Cytidine monophosphate + CL(18:0/18:1(9Z)/18:2(9Z,12Z)/18:2(9Z,12Z)); enzyme: Cardiolipin synthase (CMP-forming) (Crls1)

Linked pathways
Glycolysis via Dihydroxyacetone phosphate

Proteins
Glycerol-3-phosphate acyltransferase 1, mitochondrial (Gpam, Q61586); Phosphatidylglycerophosphatase and protein-tyrosine phosphatase 1 (Ptpmt1, Q66GT5); CDP-diacylglycerol--glycerol-3-phosphate 3-phosphatidyltransferase, mitochondrial (Pgs1, Q8BHF7); Phosphatidate cytidylyltransferase 2 (Cds2, Q99L43); 1-acyl-sn-glycerol-3-phosphate acyltransferase epsilon (Agpat5, Q9D1E8); Cardiolipin synthase (CMP-forming) (Crls1, Q80ZM8); Glycerol-3-phosphate dehydrogenase [NAD(+)], cytoplasmic (Gpd1, P13707)

Metabolites
CDP-DG(18:0/18:1(9Z)); CDP-DG(18:2(9Z,12Z)/18:2(9Z,12Z)); CL(18:0/18:1(9Z)/18:2(9Z,12Z)/18:2(9Z,12Z)); Coenzyme A; Cytidine monophosphate; Cytidine triphosphate; Dihydroxyacetone phosphate; Glycerol 3-phosphate; Hydrogen Ion; LPA(18:0/0:0); NAD; NADH; Oleoyl-CoA; PA(18:0/18:1(9Z)); PG(18:0/18:1(9Z)); PGP(18:0/18:1(9Z)); Phosphate; Pyrophosphate; Stearoyl-CoA; Water

References
PMID 22409430